Glycine, serine and threonine metabolism in Methylobacterium populi (strain ATCC BAA-705 / NCIMB 13946 / BJ001)
Subsystem of Path2Models BMID000000140864, a genome-scale metabolic model of Methylobacterium populi (strain ATCC BAA-705 / NCIMB 13946 / BJ001). It holds 42 reactions and 76 genes.
The model assigns no subsystems; reactions are grouped by the KEGG pathway of their KEGG reaction, so a group may be only a fragment of its pathway. Arrows are two-way because the pipeline did not curate directions.

1. L-Arginine:glycine amidinotransferase, EC 2.1.4.1
   L-ornithinium(1+) + guanidinoacetic acid zwitterion <-> glycine + L-argininium(1+)  (intracellular)
   Genes: MPOP_RS18145

2. L-Serine:glyoxylate aminotransferase, EC 2.6.1.45
   L-serine + glyoxylate <-> glycine + 3-hydroxypyruvate  (intracellular)
   Genes: MPOP_RS08740 or MPOP_RS23295 or glyA or MetaCyc_GHMI_4782_MONOMER

3. L-Allothreonine acetaldehyde-lyase, EC 4.1.2.48, 4.1.2.49, 4.1.2.5
   glycine + acetaldehyde <-> L-allothreonine zwitterion  (intracellular)
   Genes: MPOP_RS16505 or MPOP_RS25665

4. sarcosine:oxygen oxidoreductase (demethylating), EC 1.5.3.1
   H2O + sarcosine + dioxygen <-> hydrogen peroxide + glycine + formaldehyde  (intracellular)
   Genes: MPOP_RS07895 or MPOP_RS07900 or MPOP_RS07905 or MPOP_RS07910 or MPOP_RS19760 or MPOP_RS19765 or MPOP_RS19770 or MPOP_RS19775 or MetaCyc_GHMI_1619_MONOMER or MetaCyc_GHMI_1621_MONOMER or MetaCyc_GHMI_1622_MONOMER or MetaCyc_GHMI_4050_MONOMER or MetaCyc_GHMI_4051_MONOMER or MetaCyc_GHMI_4052_MONOMER or MetaCyc_GHMI_4053_MONOMER

5. sarcosine:electron-transfer flavoprotein oxidoreductase (demethylating), EC 1.5.8.3
   H2O + Electron-transferring flavoprotein + sarcosine <-> a reduced electron-transfer flavoprotein + glycine + formaldehyde  (intracellular)
   Genes: MPOP_RS07895 or MPOP_RS07900 or MPOP_RS07905 or MPOP_RS07910 or MPOP_RS19760 or MPOP_RS19765 or MPOP_RS19770 or MPOP_RS19775

6. 5,10-Methylenetetrahydrofolate:glycine hydroxymethyltransferase, EC 2.1.2.1
   (6R)-5,10-methylenetetrahydrofolate + H2O + glycine <-> L-serine + (6S)-5,6,7,8-tetrahydrofolate  (intracellular)
   Genes: glyA or gcvT or MetaCyc_GHMI_5263_MONOMER or MetaCyc_GHMI_3422_MONOMER

7. L-Serine:pyruvate aminotransferase, EC 2.6.1.51
   pyruvate + L-serine <-> L-alanine zwitterion + 3-hydroxypyruvate  (intracellular)
   Genes: MPOP_RS08740 or MPOP_RS23295

8. D-Glycerate:NAD+ 2-oxidoreductase, EC 1.1.1.26, 1.1.1.29, 1.1.1.79, 1.1.1.81
   H(+) + NADH(2-) + 3-hydroxypyruvate <-> D-glycerate + NAD(+)  (intracellular)
   Genes: MPOP_RS08745 or MPOP_RS14285 or MPOP_RS02450

9. ATP:(R)-glycerate 2-phosphotransferase, EC 2.7.1.165, 2.7.1.31
   H(+) + 2-phospho-D-glycerate + ADP <-> D-glycerate + ATP  (intracellular)
   Genes: MPOP_RS23005 or MetaCyc_GHMI_2921_MONOMER

10. D-Glycerate:NADP+ 2-oxidoreductase, EC 1.1.1.79, 1.1.1.81, 1.1.1.92
   H(+) + 3-hydroxypyruvate + NADPH <-> D-glycerate + NADP(+)  (intracellular)
   Genes: MPOP_RS14285 or MPOP_RS02450 or MPOP_RS08745 or MetaCyc_GHMI_2921_MONOMER or MetaCyc_GHMI_4724_MONOMER

11. L-Aspartate-4-semialdehyde:NADP+ oxidoreductase (phosphorylating), EC 1.2.1.11
   H(+) + 4-phosphonato-L-aspartic acid(2-) + NADPH <-> L-aspartate 4-semialdehyde + NADP(+) + phosphate  (intracellular)
   Genes: MPOP_RS14060 or MetaCyc_GHMI_2876_MONOMER

12. L-Homoserine:NAD+ oxidoreductase, EC 1.1.1.3
   H(+) + NADH(2-) + L-aspartate 4-semialdehyde <-> L-homoserine zwitterion + NAD(+)  (intracellular)
   Genes: MPOP_RS09600

13. ATP:L-homoserine O-phosphotransferase, EC 2.7.1.39
   H(+) + O-phosphonato-L-homoserine(2-) + ADP <-> ATP + L-homoserine zwitterion  (intracellular)
   Genes: thrB or MetaCyc_GHMI_2672_MONOMER

14. L-homoserine:NADP+ oxidoreductase, EC 1.1.1.3
   H(+) + L-aspartate 4-semialdehyde + NADPH <-> L-homoserine zwitterion + NADP(+)  (intracellular)
   Genes: MPOP_RS09600 or MetaCyc_GHMI_1966_MONOMER

15. R08558, EC 1.1.1.-, 1.1.1.1
   H(+) + betaine aldehyde + NADPH <-> NADP(+) + choline  (intracellular)
   Genes: MPOP_RS06180 or MPOP_RS06290

16. choline:acceptor 1-oxidoreductase, EC 1.1.99.1
   choline + an oxidized electron acceptor <-> AH2 + betaine aldehyde  (intracellular)
   Genes: MPOP_RS06180 or MPOP_RS06290

17. R08557, EC 1.1.1.-, 1.1.1.1, 1.1.99.1
   H(+) + NADH(2-) + betaine aldehyde <-> NAD(+) + choline  (intracellular)
   Genes: MPOP_RS06180 or MPOP_RS06290

18. 3-Phospho-D-glycerate:NAD+ 2-oxidoreductase, EC 1.1.1.95
   H(+) + NADH(2-) + 3-phospho-hydroxypyruvate <-> 3-phospho-D-glycerate + NAD(+)  (intracellular)
   Genes: serA or serA or MetaCyc_GHMI_651_MONOMER

19. 2-Phospho-D-glycerate 2,3-phosphomutase, EC 5.4.2.1, 5.4.2.4
   3-phospho-D-glycerate <-> 2-phospho-D-glycerate  (intracellular)
   Genes: MPOP_RS12145 or MPOP_RS23760 or MetaCyc_GHMI_1290_MONOMER or MetaCyc_GHMI_1437_MONOMER or MetaCyc_GHMI_2484_MONOMER or MetaCyc_GHMI_4873_MONOMER

20. dihydrolipoylprotein:NAD+ oxidoreductase, EC 1.8.1.4
   H(+) + NADH(2-) + lipoylprotein <-> dihydrolipoylprotein + NAD(+)  (intracellular)
   Genes: lpdA or lpdA or MPOP_RS22540

21. S-aminomethyldihydrolipoylprotein:(6S)-tetrahydrofolate aminomethyltransferase (ammonia-forming), EC 2.1.2.10
   NH4(+) + dihydrolipoylprotein + (6R)-5,10-methylenetetrahydrofolate <-> (6S)-5,6,7,8-tetrahydrofolate + S(8)-aminomethyldihydrolipoylprotein  (intracellular)
   Genes: gcvT or glyA

22. glycine:lipoylprotein oxidoreductase (decarboxylating and acceptor-aminomethylating), EC 1.4.4.2
   CO(2) + S(8)-aminomethyldihydrolipoylprotein <-> glycine + lipoylprotein  (intracellular)
   Genes: gcvP

23. L-threonine acetaldehyde-lyase (glycine-forming), EC 4.1.2.48, 4.1.2.5
   glycine + acetaldehyde <-> L-threonine zwitterion  (intracellular)
   Genes: MPOP_RS16505 or MPOP_RS25665 or MetaCyc_GHMI_5263_MONOMER or MetaCyc_GHMI_3373_MONOMER

24. L-threonine ammonia-lyase (2-oxobutanoate-forming), EC 4.3.1.19
   NH4(+) + 2-oxobutanoate <-> L-threonine zwitterion  (intracellular)
   Genes: ilvA or MetaCyc_GHMI_3277_MONOMER

25. O-phospho-L-homoserine phosphate-lyase (adding water;L-threonine-forming), EC 4.2.3.1, 4.2.99.2
   O-phosphonato-L-homoserine(2-) + H2O <-> L-threonine zwitterion + phosphate  (intracellular)
   Genes: thrC or MetaCyc_GHMI_3506_MONOMER

26. L-threonine:NAD+ oxidoreductase, EC 1.1.1.103
   2 H(+) + NADH(2-) + L-2-amino-3-oxobutanoate <-> L-threonine zwitterion + NAD(+)  (intracellular)

27. Acetyl-CoA:glycine C-acetyltransferase, EC 2.3.1.29, 2.3.1.37
   H(+) + CoA + L-2-amino-3-oxobutanoate <-> acetyl-CoA(4-) + glycine  (intracellular)
   Genes: MPOP_RS02600

28. succinyl-CoA:glycine C-succinyltransferase (decarboxylating), EC 2.3.1.37
   H(+) + glycine + succinyl-CoA(5-) <-> CoA + CO(2) + 5-aminolevulinate  (intracellular)
   Genes: hemA or hemA

29. Glycine:2-oxoglutarate aminotransferase, EC 2.6.1.4, 2.6.1.44
   2-oxoglutarate + glycine <-> glyoxylate + L-glutamate  (intracellular)
   Genes: MPOP_RS08740 or MPOP_RS23295

30. 3-Phosphoserine:2-oxoglutarate aminotransferase, EC 2.6.1.52
   2-oxoglutarate + O-phospho-L-serine <-> 3-phospho-hydroxypyruvate + L-glutamate  (intracellular)
   Genes: MPOP_RS03185 or MetaCyc_GHMI_650_MONOMER

31. Glycine:ferricytochrome-c oxidoreductase (deaminating), EC 1.4.2.1
   H2O + 2 ferricytochrome c + glycine <-> 2 H(+) + NH4(+) + 2 ferrocytochrome c + glyoxylate  (intracellular)
   Genes: MPOP_RS08740 or MPOP_RS23295

32. glycine:oxygen oxidoreductase (deaminating), EC 1.4.3.19, 1.4.3.3
   H2O + glycine + dioxygen <-> NH4(+) + hydrogen peroxide + glyoxylate  (intracellular)
   Genes: MPOP_RS08740 or MPOP_RS23295 or MetaCyc_GHMI_592_MONOMER

33. L-serine ammonia-lyase, EC 4.2.1.13, 4.3.1.15, 4.3.1.17, 4.3.1.19
   NH4(+) + pyruvate <-> L-serine  (intracellular)
   Genes: MPOP_RS19780 or ilvA or MetaCyc_GHMI_4054_MONOMER

34. O-phospho-L-serine phosphohydrolase, EC 3.1.3.2, 3.1.3.26, 3.1.3.3, 3.1.3.8
   H2O + O-phospho-L-serine <-> L-serine + phosphate  (intracellular)
   Genes: serB or MetaCyc_GHMI_2829_MONOMER

35. CDP-diacylglycerol:L-serine 3-phosphatidyltransferase, EC 2.7.8.8
   H(+) + CMP + 3-sn-phosphatidyl-L-serine <-> a CDP-diacylglycerol + L-serine  (intracellular)
   Genes: MPOP_RS26095 or MetaCyc_GHMI_5352_MONOMER

36. L-serine hydro-lyase [adding 1-C-(indol-3-yl)glycerol 3-phosphate; L-tryptophan and glyceraldehyde-3-phosphate-forming], EC 4.2.1.20
   H2O + D-glyceraldehyde 3-phosphate + L-tryptophan zwitterion <-> L-serine + (1S,2R)-1-C-(indol-3-yl)glycerol 3-phosphate(2-)  (intracellular)
   Genes: trpB or trpA or MetaCyc_GHMI_202_MONOMER or MetaCyc_GHMI_5028_MONOMER

37. L-serine hydro-lyase (adding homocysteine; L-cystathionine-forming), EC 4.2.1.22
   H2O + L-cystathionine dizwitterion <-> homocysteine zwitterion + L-serine  (intracellular)
   Genes: MetaCyc_GHMI_933_MONOMER

38. Trimethylaminoacetate:L-homosysteine S-methyltransferase, EC 2.1.1.5
   homocysteine zwitterion + betaine <-> N,N-dimethylglycine zwitterion + L-methionine zwitterion  (intracellular)
   Genes: metH

39. aminoacetone:oxygen oxidoreductase(deaminating), EC 1.4.3.21, 1.4.3.4
   NH4(+) + hydrogen peroxide + methylglyoxal <-> ammonioacetone + H2O + dioxygen  (intracellular)
   Genes: MPOP_RS01535

40. L-cystathionine cysteine-lyase (deaminating; 2-oxobutanoate-forming), EC 4.4.1.1
   H2O + L-cystathionine dizwitterion <-> NH4(+) + 2-oxobutanoate + L-cysteine zwitterion  (intracellular)
   Genes: MetaCyc_GHMI_933_MONOMER

41. ATP:L-aspartate 4-phosphotransferase, EC 2.7.2.4
   ATP + L-aspartate(1-) <-> 4-phosphonato-L-aspartic acid(2-) + ADP  (intracellular)
   Genes: MPOP_RS04490 or MetaCyc_GHMI_1836_MONOMER or MetaCyc_GHMI_916_MONOMER

42. Creatine amidinohydrolase, EC 3.5.3.3
   H2O + creatine zwitterion <-> urea + sarcosine  (intracellular)

Genes: MPOP_RS12145, MPOP_RS23760, MetaCyc_GHMI_1290_MONOMER, MetaCyc_GHMI_1437_MONOMER, MetaCyc_GHMI_2484_MONOMER, MetaCyc_GHMI_4873_MONOMER, MPOP_RS23005, MetaCyc_GHMI_2921_MONOMER, MPOP_RS06180, MPOP_RS06290, MPOP_RS08740, MPOP_RS23295, glyA, MetaCyc_GHMI_4782_MONOMER, serA, MetaCyc_GHMI_651_MONOMER, MPOP_RS08745, MPOP_RS14285, MPOP_RS02450, MPOP_RS16505, MPOP_RS25665, MPOP_RS18145, MPOP_RS04490, MetaCyc_GHMI_1836_MONOMER, MetaCyc_GHMI_916_MONOMER, MPOP_RS03185, MetaCyc_GHMI_650_MONOMER, MPOP_RS07895, MPOP_RS07900, MPOP_RS07905, MPOP_RS07910, MPOP_RS19760, MPOP_RS19765, MPOP_RS19770, MPOP_RS19775, MetaCyc_GHMI_1619_MONOMER, MetaCyc_GHMI_1621_MONOMER, MetaCyc_GHMI_1622_MONOMER, MetaCyc_GHMI_4050_MONOMER, MetaCyc_GHMI_4051_MONOMER, MetaCyc_GHMI_4052_MONOMER, MetaCyc_GHMI_4053_MONOMER, serB, MetaCyc_GHMI_2829_MONOMER, gcvT, MetaCyc_GHMI_5263_MONOMER, MetaCyc_GHMI_3422_MONOMER, ilvA, MetaCyc_GHMI_3277_MONOMER, MetaCyc_GHMI_3373_MONOMER, thrC, MetaCyc_GHMI_3506_MONOMER, MPOP_RS02600, MPOP_RS14060, MetaCyc_GHMI_2876_MONOMER, MPOP_RS19780, MetaCyc_GHMI_4054_MONOMER, thrB, MetaCyc_GHMI_2672_MONOMER, gcvP, hemA, MPOP_RS09600, MetaCyc_GHMI_1966_MONOMER, MPOP_RS01535, MetaCyc_GHMI_4724_MONOMER, lpdA, MPOP_RS22540, MPOP_RS26095, MetaCyc_GHMI_5352_MONOMER, trpB, trpA, MetaCyc_GHMI_202_MONOMER, MetaCyc_GHMI_5028_MONOMER, metH, MetaCyc_GHMI_592_MONOMER, MetaCyc_GHMI_933_MONOMER